One subsystem of The Consensus Genome-Scale Metabolic Model of Yeast (hongzhonglu/digital_cell_course), a genome-scale metabolic model of Saccharomyces cerevisiae S288C: 106 reactions and 23 genes.

1. 3-hexaprenyl-4,5-dihydroxybenzoate transport
   3-hexaprenyl-4,5-dihydroxybenzoic acid [cytoplasm] ⇌ 3-hexaprenyl-4,5-dihydroxybenzoic acid [mitochondrion]
   Evidence: PMID 11583838

2. ADP/ATP transporter
   ADP [cytoplasm] + ATP [mitochondrion] ⇌ ADP [mitochondrion] + ATP [cytoplasm]
   Genes: PET9 or AAC3 or AAC1
   Evidence: PMID 22672422, 7003152, 14998997

3. coenzyme A transport
   CoA [cytoplasm] → CoA [mitochondrion]
   Genes: LEU5
   Evidence: PMID 11158296

4. D-lactate transport
   (R)-lactate [cytoplasm] + H+ [cytoplasm] → (R)-lactate [mitochondrion] + H+ [mitochondrion]
   Evidence: PMID 14871487

5. D-lactate/pyruvate antiport
   (R)-lactate [cytoplasm] + pyruvate [mitochondrion] ⇌ (R)-lactate [mitochondrion] + pyruvate [cytoplasm]
   Evidence: PMID 14871487

6. iron (II) transport
   iron(2+) [cytoplasm] → iron(2+) [mitochondrion]
   Genes: MRS3 or MRS4
   Evidence: PMID 9660806

7. isopentenyl diphosphate transport
   isopentenyl diphosphate [cytoplasm] ⇌ isopentenyl diphosphate [mitochondrion]
   Evidence: PMID 11583838

8. L-glutamate transport
   L-glutamate [cytoplasm] → L-glutamate [mitochondrion]
   Genes: AGC1
   Evidence: PMID 14622413

9. NAD transport
   NAD [cytoplasm] → NAD [mitochondrion]
   Genes: YEA6 or YIA6
   Evidence: PMID 16291748, 9169870

10. ornithine transport
   H+ [cytoplasm] + ornithine [mitochondrion] → H+ [mitochondrion] + ornithine [cytoplasm]
   Genes: ORT1
   Evidence: PMID 10428783

11. pentaprenyl diphosphate transport
   pentaprenyl diphosphate [cytoplasm] ⇌ pentaprenyl diphosphate [mitochondrion]
   Evidence: PMID 11583838

12. phosphate transport
   H+ [cytoplasm] + phosphate [cytoplasm] → H+ [mitochondrion] + phosphate [mitochondrion]
   Genes: PIC2 or MIR1

13. succinate-fumarate transport
   fumarate [mitochondrion] + succinate [cytoplasm] → fumarate [cytoplasm] + succinate [mitochondrion]
   Genes: SFC1
   Evidence: PMID 9395087

14. 2-dehydro-3-deoxy-D-arabino-heptonate7-phohsphate transport
   7-phospho-2-dehydro-3-deoxy-D-arabino-heptonic acid [cytoplasm] ⇌ 7-phospho-2-dehydro-3-deoxy-D-arabino-heptonic acid [mitochondrion]

15. 2-dehydropantoate transport
   2-dehydropantoate [cytoplasm] ⇌ 2-dehydropantoate [mitochondrion]

16. 2-isopropylmalate transport
   2-isopropylmalate [cytoplasm] ⇌ 2-isopropylmalate [mitochondrion]
   Genes: OAC1

17. 2-methyl-1-butanol transport
   2-methylbutanol [cytoplasm] ⇌ 2-methylbutanol [mitochondrion]

18. 2-methylbutanal transport
   2-methylbutanal [cytoplasm] ⇌ 2-methylbutanal [mitochondrion]

19. 2-methylpropanal transport
   isobutyraldehyde [cytoplasm] ⇌ isobutyraldehyde [mitochondrion]

20. 2-oxobutanoate transporter
   2-oxobutanoate [cytoplasm] ⇌ 2-oxobutanoate [mitochondrion]
   Genes: AQR1 or JEN1

21. 2-phenylethanol transport
   2-phenylethanol [mitochondrion] ⇌ 2-phenylethanol [cytoplasm]

22. 3-carboxy-4-methyl-2-oxopentanoate transport
   (2S)-2-isopropyl-3-oxosuccinate [cytoplasm] ⇌ (2S)-2-isopropyl-3-oxosuccinate [mitochondrion]

23. 3-methyl-2-oxopentanoate transport
   (S)-3-methyl-2-oxopentanoate [cytoplasm] ⇌ (S)-3-methyl-2-oxopentanoate [mitochondrion]

24. 3-methylbutanal transport
   3-methylbutanal [cytoplasm] ⇌ 3-methylbutanal [mitochondrion]
   Note: MetaNetX ID curated (PR #220)

25. 3-octaprenyl-4-hydroxybenzoate transport
   3-hexaprenyl-4-hydroxybenzoic acid [cytoplasm] ⇌ 3-hexaprenyl-4-hydroxybenzoic acid [mitochondrion]

26. 4-aminobenzoate transport
   4-aminobenzoate [cytoplasm] ⇌ 4-aminobenzoate [mitochondrion]

27. 4-aminobutanal transport
   4-aminobutanal [cytoplasm] ⇌ 4-aminobutanal [mitochondrion]

28. 4-aminobutyrate transport
   gamma-aminobutyrate [cytoplasm] ⇌ gamma-aminobutyrate [mitochondrion]

29. 4-hydroxy-2-oxoglutarate transport
   4-hydroxy-2-oxoglutarate [cytoplasm] ⇌ 4-hydroxy-2-oxoglutarate [mitochondrion]

30. 4-hydroxybenzoate transport
   4-hydroxybenzoate [cytoplasm] ⇌ 4-hydroxybenzoate [mitochondrion]

31. 5-aminolevulinate transport
   5-aminolevulinate [cytoplasm] ⇌ 5-aminolevulinate [mitochondrion]

32. acetaldehyde transport
   acetaldehyde [mitochondrion] ⇌ acetaldehyde [cytoplasm]

33. adenine transport
   adenine [cytoplasm] ⇌ adenine [mitochondrion]

34. adenosine 3',5'-bisphosphate transport
   adenosine 3',5'-bismonophosphate [cytoplasm] ⇌ adenosine 3',5'-bismonophosphate [mitochondrion]
   Genes: MRX21

35. asparagine transport
   L-asparagine [cytoplasm] → L-asparagine [mitochondrion]
   Genes: GNP1

36. CO2 transport
   CO2 [cytoplasm] ⇌ CO2 [mitochondrion]

37. D-erythrose 4-phosphate transport
   D-erythrose 4-phosphate [cytoplasm] ⇌ D-erythrose 4-phosphate [mitochondrion]

38. dhnpt transport
   7,8-dihydroneopterin [cytoplasm] ⇌ 7,8-dihydroneopterin [mitochondrion]

39. dihydrofolate transport
   dihydrofolic acid [cytoplasm] ⇌ dihydrofolic acid [mitochondrion]

40. dihydropteroate transport
   7,8-dihydropteroate [cytoplasm] ⇌ 7,8-dihydropteroate [mitochondrion]
   Note: MetaNetX ID curated (PR #220)

41. dihydroxyacetone phosphate transport
   dihydroxyacetone phosphate [mitochondrion] ⇌ dihydroxyacetone phosphate [cytoplasm]
   Evidence: PMID 22672422

42. ethanol transport, mitochondrial
   ethanol [cytoplasm] ⇌ ethanol [mitochondrion]

43. farnesyl diphosphate transport
   farnesyl diphosphate [cytoplasm] ⇌ farnesyl diphosphate [mitochondrion]

44. formate transport
   formate [mitochondrion] → formate [cytoplasm]

45. glycerol-3-phosphate shuttle
   glycerol 3-phosphate [cytoplasm] ⇌ glycerol 3-phosphate [mitochondrion]
   Evidence: PMID 22672422

46. glycine transport
   L-glycine [cytoplasm] ⇌ L-glycine [mitochondrion]
   Genes: YMC1

47. glycoaldehyde transport
   glycolaldehyde [cytoplasm] ⇌ glycolaldehyde [mitochondrion]

48. guanine transport
   guanine [cytoplasm] ⇌ guanine [mitochondrion]

49. guanosine transport
   guanosine [cytoplasm] → guanosine [mitochondrion]

50. hydroxymethylglutaryl-CoA transport
   3-hydroxy-3-methylglutaryl-CoA [cytoplasm] ⇌ 3-hydroxy-3-methylglutaryl-CoA [mitochondrion]

51. indole-3-acetaldehyde transport
   indol-3-ylacetaldehyde [cytoplasm] ⇌ indol-3-ylacetaldehyde [mitochondrion]

52. indole-3-acetate transport
   indole-3-acetate [cytoplasm] ⇌ indole-3-acetate [mitochondrion]

53. isoamyl alcohol transport
   isoamylol [cytoplasm] ⇌ isoamylol [mitochondrion]

54. isobutyl alcohol transport
   isobutanol [cytoplasm] ⇌ isobutanol [mitochondrion]

55. L-alanine transport
   L-alanine [mitochondrion] → L-alanine [cytoplasm]

56. L-erythro-4-hydroxyglutamate transport
   erythro-4-hydroxy-L-glutamic acid [cytoplasm] ⇌ erythro-4-hydroxy-L-glutamic acid [mitochondrion]

57. L-isoleucine transport
   L-isoleucine [mitochondrion] → L-isoleucine [cytoplasm]

58. L-proline transport
   L-proline [cytoplasm] ⇌ L-proline [mitochondrion]

59. methionine transport
   L-methionine [mitochondrion] → L-methionine [cytoplasm]
   Genes: GNP1

60. NH3 transport
   ammonium [cytoplasm] ⇌ ammonium [mitochondrion]

61. O2 transport
   oxygen [cytoplasm] ⇌ oxygen [mitochondrion]

62. panthetheine 4'-phosphate transport
   pantetheine 4'-phosphate [cytoplasm] ⇌ pantetheine 4'-phosphate [mitochondrion]

63. phenylacetaldehyde transport
   phenylacetaldehyde [cytoplasm] ⇌ phenylacetaldehyde [mitochondrion]

64. phenylalanine transport
   L-phenylalanine [cytoplasm] → L-phenylalanine [mitochondrion]

65. protoporphyrinogen IX transport
   protoporphyrinogen [cytoplasm] ⇌ protoporphyrinogen [mitochondrion]

66. PRPP transport
   PRPP [cytoplasm] ⇌ PRPP [mitochondrion]

67. pyrophosphate transport
   diphosphate [cytoplasm] ⇌ diphosphate [mitochondrion]

68. quinolinate transport
   quinolinate [cytoplasm] ⇌ quinolinate [mitochondrion]

69. riboflavin transport
   riboflavin [cytoplasm] → riboflavin [mitochondrion]

70. S-adenosyl-L-homocysteine transport
   S-adenosyl-L-homocysteine [cytoplasm] ⇌ S-adenosyl-L-homocysteine [mitochondrion]

71. serine transport
   L-serine [cytoplasm] ⇌ L-serine [mitochondrion]
   Genes: GNP1

72. threonine transport
   L-threonine [cytoplasm] → L-threonine [mitochondrion]
   Genes: GNP1

73. tryptophan transport
   L-tryptophan [cytoplasm] → L-tryptophan [mitochondrion]

74. tryptophol transport
   tryptophol [cytoplasm] ⇌ tryptophol [mitochondrion]

75. tyrosine transport
   L-tyrosine [cytoplasm] → L-tyrosine [mitochondrion]

76. valine transport
   L-valine [cytoplasm] ⇌ L-valine [mitochondrion]

77. water diffusion
   H2O [cytoplasm] ⇌ H2O [mitochondrion]

78. proton leak
   H+ [cytoplasm] → H+ [mitochondrion]
   Evidence: PMID 22672422

79. heme a transport
   heme a [mitochondrion] ⇌ heme a [cytoplasm]

80. N-acetyl-L-glutamate transport
   N-acetyl-L-glutamate [cytoplasm] ⇌ N-acetyl-L-glutamate [mitochondrion]
   Note: added after the Biolog update (PR #149); N-acetyl-L-glutamate_N Source

81. nicotinate transport
   H+ [cytoplasm] + nicotinate [cytoplasm] ⇌ H+ [mitochondrion] + nicotinate [mitochondrion]
   Note: added after Gapfilling (PR #185); seed:rxn12806; unknown transporter

82. propionyl-CoA transport
   ATP [cytoplasm] + H2O [cytoplasm] + propionyl-CoA [cytoplasm] → ADP [mitochondrion] + H+ [mitochondrion] + phosphate [mitochondrion] + propionyl-CoA [mitochondrion]
   Note: added after Gapfilling (PR #185); unknown transporter

83. oleate transport
   oleate [cytoplasm] ⇌ oleate [mitochondrion]
   Note: added after Gapfilling (PR #185); rhea:33655; unknown transporter

84. L-glutamine transport
   L-glutamine [cytoplasm] ⇌ L-glutamine [mitochondrion]
   Note: added after Gapfilling (PR #185); seed:rxn08625; unknown transporter

85. O-acetyl-L-serine transport
   O-acetyl-L-serine [cytoplasm] ⇌ O-acetyl-L-serine [mitochondrion]
   Note: added after Gapfilling (PR #185); rhea:29659;unknown transporter

86. hydrogen sulfide transport
   hydrogen sulfide [cytoplasm] ⇌ hydrogen sulfide [mitochondrion]
   Note: added after Gapfilling (PR #185); seed:rxn08689; unknown transporter

87. L-cysteinylglycine transport
   H+ [cytoplasm] + L-cysteinylglycine [cytoplasm] ⇌ H+ [mitochondrion] + L-cysteinylglycine [mitochondrion]
   Note: added after Gapfilling (PR #185); seed:rxn05529; unknown transporter

88. thiosulfate transport
   thiosulfate [cytoplasm] ⇌ thiosulfate [mitochondrion]
   Note: added after Gapfilling (PR #185); rhea:32807; unknown transporter

89. sulphite transport
   sulphite [cytoplasm] ⇌ sulphite [mitochondrion]
   Note: added after Gapfilling (PR #185); seed:rxn09260; unknown transporter

90. ethyl hexanoate transport, mitochondrial
   ethyl hexanoate [mitochondrion] ⇌ ethyl hexanoate [cytoplasm]
   Note: added for FA ester pathways (PR #190)

91. ethyl octanoate transport, mitochondrial
   ethyl octanoate [mitochondrion] ⇌ ethyl octanoate [cytoplasm]
   Note: added for FA ester pathways (PR #190)

92. ethyl butanoate transport, mitochondrial
   ethyl butanoate [mitochondrion] ⇌ ethyl butanoate [cytoplasm]
   Note: added for FA ester pathways (PR #190)

93. hexyl acetate transport, mitochondrial
   hexyl acetate [mitochondrion] → hexyl acetate [cytoplasm]
   Note: added for FA ester pathways (PR #190)

94. ethyl decanoate transport, mitochondrial
   ethyl decanoate [mitochondrion] → ethyl decanoate [cytoplasm]
   Note: added for FA ester pathways (PR #190)

95. ethyl acetate transport, mitochondrial
   ethyl acetate [mitochondrion] → ethyl acetate [cytoplasm]
   Note: added for FA ester pathways (PR #190)

96. 1-propyl alcohol transport, mitochondrial
   propanol [mitochondrion] ⇌ propanol [cytoplasm]
   Note: added for FA ester pathways (PR #190)

97. methionol transport, mitochondrial
   methionol [mitochondrion] ⇌ methionol [cytoplasm]
   Note: added for FA ester pathways (PR #190)

98. tyrosol transport, mitochondrial
   tyrosol [mitochondrion] ⇌ tyrosol [cytoplasm]
   Note: added for FA ester pathways (PR #190)

99. ethyl propionate transport, mitochondrial
   ethyl propionate [mitochondrion] ⇌ ethyl propionate [cytoplasm]
   Note: added for FA ester pathways (PR #190)

100. polyphosphate transport, c-m
   H+ [cytoplasm] + polyphosphate [cytoplasm] ⇌ H+ [mitochondrion] + polyphosphate [mitochondrion]
   Note: Volatile esters and polyphosphate curation (PR #337)

101. 2-oxoadipate and 2-oxoglutarate transport
   2-oxoadipic acid [mitochondrion] + 2-oxoglutarate [cytoplasm] ⇌ 2-oxoadipic acid [cytoplasm] + 2-oxoglutarate [mitochondrion]
   Genes: ODC2 or ODC1
   Evidence: PMID 16844075, 11013234

102. AKG transporter, mitochonrial
   2-oxoglutarate [cytoplasm] + citrate [mitochondrion] ⇌ 2-oxoglutarate [mitochondrion] + citrate [cytoplasm]
   Genes: YHM2
   Evidence: PMID 20371607

103. oxoglutarate/malate exchange
   (S)-malate [cytoplasm] + 2-oxoglutarate [mitochondrion] → (S)-malate [mitochondrion] + 2-oxoglutarate [cytoplasm]
   Genes: ODC2 or ODC1
   Evidence: PMID 16844075

104. citrate transport
   (S)-malate [mitochondrion] + citrate [cytoplasm] ⇌ (S)-malate [cytoplasm] + citrate [mitochondrion]
   Genes: CTP1

105. citrate transport
   citrate [cytoplasm] + phosphoenolpyruvate [mitochondrion] ⇌ citrate [mitochondrion] + phosphoenolpyruvate [cytoplasm]
   Genes: CTP1

106. citrate transport
   citrate [cytoplasm] + isocitrate [mitochondrion] ⇌ citrate [mitochondrion] + isocitrate [cytoplasm]
   Genes: CTP1

Genes: ODC2, ODC1, PET9, AAC3, AAC1, YHM2, CTP1, LEU5, MRS3, MRS4, AGC1, YEA6, YIA6, ORT1, PIC2, MIR1, SFC1, OAC1, AQR1, JEN1, MRX21, GNP1, YMC1

Subsystem: Transport [c, m]